Sulfur cycle - Alistipes sp. dk3624
KEGG pathway ald01320
Organism: Alistipes sp. dk3624 (Prokaryotes > Bacteria > Bacteroidota > Alistipes)
Projected from a reference pathway through KEGG orthologs, so not all of it need apply to this organism.
Class: Pathway map

[Reactions]
  Hydrogen sulfide => L-Cysteine. O-Acetyl-L-serine + Hydrogen sulfide <=> L-Cysteine + Acetate (R00897, EC 2.5.1.47). Catalysed by cysteine synthase: cysK (GFH31_03005).

[Modules complete in this genome]
  Cysteine biosynthesis, serine => cysteine (M00021)
